One subsystem of EMBL GEMs Campylobacter hominis ATCC BAA 381, a genome-scale metabolic model of Campylobacter hominis ATCC BAA 381: 10 reactions and 10 genes.
The model file names no subsystems; reactions are grouped by the subsystem or pathway that their identifiers have in BiGG, VMH, KEGG or MetaCyc, so a group may be only a fragment of its pathway.

1. Enolase, EC 4.2.1.11
   D-Glycerate 2-phosphate <-> H2O + Phosphoenolpyruvate  (cytosol)
   Genes: WP_041570547.1

2. Pyruvate kinase, EC 2.7.1.40
   ADP + H+ + Phosphoenolpyruvate -> ATP + Pyruvate  (cytosol)
   Genes: WP_012109463.1

3. Fructose-bisphosphate aldolase, EC 4.1.2.13
   D-Fructose 1,6-bisphosphate <-> Dihydroxyacetone phosphate + Glyceraldehyde 3-phosphate  (cytosol)
   Genes: WP_012109075.1

4. Triose-phosphate isomerase, EC 5.3.1.1
   Dihydroxyacetone phosphate <-> Glyceraldehyde 3-phosphate  (cytosol)
   Genes: WP_012108641.1 or WP_012108642.1

5. Glyceraldehyde-3-phosphate dehydrogenase, EC 1.2.1.59
   Glyceraldehyde 3-phosphate + NAD+ + Phosphate <-> 3-Phospho-D-glyceroyl phosphate + H+ + NADH  (cytosol)
   Genes: WP_012108640.1

6. Glyceraldehyde-3-phosphate dehydrogenase (NAD(P)+) (phosphorylating), EC 1.2.1.59
   3-Phospho-D-glyceroyl phosphate + H+ + NADPH -> Glyceraldehyde 3-phosphate + NADP+ + Phosphate  (cytosol)
   Genes: WP_012108640.1

7. Phosphoglycerate kinase, EC 2.7.2.3
   3-Phospho-D-glycerate + ATP <-> 3-Phospho-D-glyceroyl phosphate + ADP  (cytosol)
   Genes: WP_012108641.1

8. Fructose-bisphosphatase, EC 3.1.3.11
   D-Fructose 1,6-bisphosphate + H2O -> D-Fructose 6-phosphate + Phosphate  (cytosol)
   Genes: WP_012108597.1

9. Glucose-6-phosphate isomerase, EC 5.3.1.9
   D-Glucose 6-phosphate <-> D-Fructose 6-phosphate  (cytosol)
   Genes: WP_012108397.1

10. Phosphoglycerate mutase, EC 5.4.2.12
   D-Glycerate 2-phosphate <-> 3-Phospho-D-glycerate  (cytosol)
   Genes: WP_012108769.1 or WP_012109422.1

Subsystem: Glycolysis / Gluconeogenesis